Aminobenzoate degradation in Bacillus cereus HuA2 4
Subsystem of AGORA2 Bacillus cereus HuA2 4, a genome-scale metabolic model of Bacillus cereus HuA2 4, version 2.01. It holds 5 reactions and 15 genes.

- 4-hydroxybenzoate + H+ ⇌ CO2 + Phenol in the cytosol. 4 hydroxybenzoate carboxy lyase phenol forming, encoded by IG7_RS20375. MetaNetX MNXR7063.
- Aryl dialkyl phosphate + H2O ⇌ Dialkyl phosphate + H+ + Phenol in the cytosol. Aryl dialkyl phosphate hydrolase, encoded by IG7_RS05880 or WP_002140928.1.
- 4-nitrophenyl phosphate(2-) + H2O → H+ + phosphate + 4-Hydroxynitrobenzene, p-Nitrophenol in the cytosol. 4-Nitrophenyl phosphate phosphohydrolase (EC 3.1.3.1, 3.1.3.2, 3.1.3.41), encoded by WP_002143184.1 or WP_002030031.1 or WP_002014319.1 or WP_002142513.1 or WP_002140485.1 or IG7_RS20400 or WP_002140266.1 or WP_002143538.1 or IG7_RS15220 or WP_002143668.1. MetaNetX MNXR6332.
- Benzamide + H2O → benzoate + Ammonium in the cytosol. Acylamide aminohydrolase (EC 3.5.1.4), encoded by IG7_RS18850. MetaNetX MNXR93869.
- Digallate + H2O ⇌ 2 Gallate + H+ in the cytosol. Digallate acylhydrolase, encoded by WP_002128164.1.